iOcol (maureencarey/paradigm): Glycerolipid metabolism
Organism: an organism or community that the file does not name
58 reactions.
The model file names no subsystems; reactions are grouped by the subsystem or pathway that their identifiers have in BiGG, VMH, KEGG or MetaCyc, so a group may be only a fragment of its pathway.

- D-Glyceraldehyde + H+ + NADPH → Glycerol + NADP+ in the cytoplasm. Alcohol dehydrogenase  glycerol  NADP (EC 1.1.1.2, 1.1.1.21, 1.1.1.72, 1.1.1.372), no gene assigned.
- Glycerol + NADP+ → Dihydroxyacetone + H+ + NADPH in the cytoplasm. Glycerol dehydrogenase  NADP dependent (EC 1.1.1.156), no gene assigned.
- 1,2-Diacyl-sn-glycerol (1-octadecanoyl,2-(9Z)-octadecenoyl, 18:0/18:1(9Z)) + Coniferonyl-coa → CoA + Triacylglycerol (18:0/18:1(9Z)/18:4(5Z,9Z,12Z,15Z)) in the cytoplasm. Acyl-CoA: diacylglycerol acyltransferase (18:4(5Z,9Z,12Z,15Z)), no gene assigned.
- 1,2-Diacyl-sn-glycerol (1,2-di-(11Z)-octadecenoyl, 18:1(11Z)/18:1(11Z)) + Palmitoyl-CoA (n-C16:0CoA) → CoA + Triacylglycerol (18:1(11Z)/18:1(11Z)/16:0) in the cytoplasm. Acyl-CoA: diacylglycerol acyltransferase (16:0), no gene assigned.
- 1,2-Diacyl-sn-glycerol (1-(11Z)-octadecenoyl,2-(9Z)-octadecenoyl, 18:1(11Z)/18:1(9Z)) + Coniferonyl-coa → CoA + Triacylglycerol (18:1(11Z)/18:1(9Z)/18:4(5Z,9Z,12Z,15Z)) in the cytoplasm. Acyl-CoA: diacylglycerol acyltransferase (18:4(5Z,9Z,12Z,15Z)), no gene assigned.
- 1,2-Diacyl-sn-glycerol (1-(9Z)-octadecenoyl,2-(11Z)-octadecenoyl, 18:1(9Z)/18:1(11Z)) + Coniferonyl-coa → CoA + Triacylglycerol (18:1(9Z)/18:1(11Z)/18:4(5Z,9Z,12Z,15Z)) in the cytoplasm. Acyl-CoA: diacylglycerol acyltransferase (18:4(5Z,9Z,12Z,15Z)), no gene assigned.
- Diacylglyceryl-N,N,N-trimethylhomoserine (18:1(9Z)/18:2(9Z,12Z)) + 2 NADH + O2 → Diacylglyceryl-N,N,N-trimethylhomoserine (18:1(9Z)/18:3(5Z,9Z,12Z)) + 2 H2O + 2 NAD+ in the cytoplasm. Delta5 desaturase (18:1(9Z)/18:3(5Z,9Z,12Z)) (DGTS), no gene assigned.
- ATP + CoA + Octadecenoate (n-C18:1) → AMP + (11Z)-octadecenoyl-coa + Diphosphate in the cytoplasm. Long-chain acyl-CoA synthetase (18:1(11Z)), no gene assigned.
- 1,2-Diacyl-sn-glycerol (1-hexadecanoyl,2-(11Z)-octadecenoyl, 16:0/18:1(11Z)) + (11Z)-octadecenoyl-coa → CoA + Triacylglycerol (16:0/18:1(11Z)/18:1(11Z)) in the cytoplasm. Acyl-CoA: diacylglycerol acyltransferase (18:1(11Z)), no gene assigned.
- 1,2-Diacyl-sn-glycerol (1-octadecanoyl,2-(9Z)-octadecenoyl, 18:0/18:1(9Z)) + (11Z)-octadecenoyl-coa → CoA + Triacylglycerol (18:0/18:1(9Z)/18:1(11Z)) in the cytoplasm. Acyl-CoA: diacylglycerol acyltransferase (18:1(11Z)), no gene assigned.
- 1,2-Diacyl-sn-glycerol (1-(11Z)-octadecenoyl,2-(9Z)-octadecenoyl, 18:1(11Z)/18:1(9Z)) + (11Z)-octadecenoyl-coa → CoA + Triacylglycerol (18:1(11Z)/18:1(9Z)/18:1(11Z)) in the cytoplasm. Acyl-CoA: diacylglycerol acyltransferase (18:1(11Z)), no gene assigned.
- 1,2-Diacyl-sn-glycerol (1,2-di-(9Z)-octadecenoyl, 18:1(9Z)/18:1(9Z)) + (11Z)-octadecenoyl-coa → CoA + Triacylglycerol (18:1(9Z)/18:1(9Z)/18:1(11Z)) in the cytoplasm. Acyl-CoA: diacylglycerol acyltransferase (18:1(11Z)), no gene assigned.
- 1,2-Diacyl-sn-glycerol (1-hexadecanoyl,2-(9Z)-octadecenoyl, 16:0/18:1(9Z)) + (11Z)-octadecenoyl-coa → CoA + Triacylglycerol (16:0/18:1(9Z)/18:1(11Z)) in the cytoplasm. Acyl-CoA: diacylglycerol acyltransferase (18:1(11Z)), no gene assigned.
- Glycerol 3-phosphate + (11Z)-octadecenoyl-coa → 1-octadec-11-enoyl-sn-glycerol 3-phosphate + CoA in the cytoplasm. Glycerol-3-phosphate: acyl-coa acyltransferase (18:1(11Z)), no gene assigned.
- 1,2-Diacyl-sn-glycerol (1,2-di-(11Z)-octadecenoyl, 18:1(11Z)/18:1(11Z)) + (11Z)-octadecenoyl-coa → CoA + Triacylglycerol (18:1(11Z)/18:1(11Z)/18:1(11Z)) in the cytoplasm. Acyl-CoA: diacylglycerol acyltransferase (18:1(11Z)), no gene assigned.
- 1,2-Diacyl-sn-glycerol (1-(9Z)-octadecenoyl,2-(11Z)-octadecenoyl, 18:1(9Z)/18:1(11Z)) + (11Z)-octadecenoyl-coa → CoA + Triacylglycerol (18:1(9Z)/18:1(11Z)/18:1(11Z)) in the cytoplasm. Acyl-CoA: diacylglycerol acyltransferase (18:1(11Z)), no gene assigned.
- 1,2-Diacyl-sn-glycerol (1-hexadecanoyl,2-(11Z)-octadecenoyl, 16:0/18:1(11Z)) + Pinolenyl-coa → CoA + Triacylglycerol (16:0/18:1(11Z)/18:3(5Z,9Z,12Z)) in the cytoplasm. Acyl-CoA: diacylglycerol acyltransferase (18:3(5Z,9Z,12Z)), no gene assigned.
- 1,2-Diacyl-sn-glycerol (1-hexadecanoyl,2-(9Z)-octadecenoyl, 16:0/18:1(9Z)) + Pinolenyl-coa → CoA + Triacylglycerol (16:0/18:1(9Z)/18:3(5Z,9Z,12Z)) in the cytoplasm. Acyl-CoA: diacylglycerol acyltransferase (18:3(5Z,9Z,12Z)), no gene assigned.
- 1,2-Diacyl-sn-glycerol (1-(11Z)-octadecenoyl,2-(9Z)-octadecenoyl, 18:1(11Z)/18:1(9Z)) + Pinolenyl-coa → CoA + Triacylglycerol (18:1(11Z)/18:1(9Z)/18:3(5Z,9Z,12Z)) in the cytoplasm. Acyl-CoA: diacylglycerol acyltransferase (18:3(5Z,9Z,12Z)), no gene assigned.
- Diacylglyceryl-N,N,N-trimethylhomoserine (18:2(9Z,12Z)/18:2(9Z,12Z)) + 2 NADH + O2 → Diacylglyceryl-N,N,N-trimethylhomoserine (18:2(9Z,12Z)/18:3(5Z,9Z,12Z)) + 2 H2O + 2 NAD+ in the cytoplasm. Delta5 desaturase (18:2(9Z,12Z)/18:3(5Z,9Z,12Z)), no gene assigned.
- Glycerol 3-phosphate + Palmitoyl-CoA (n-C16:0CoA) → 1-hexadecanoyl-sn-glycerol 3-phosphate + CoA in the cytoplasm. Glycerol-3-phosphate: acyl-coa acyltransferase (16:0) (EC 2.3.1.15), no gene assigned.
- 2 NADH + O2 + Phosphatidylethanolamine (18:1(9Z)/18:2(9Z,12Z)) → 2 H2O + 2 NAD+ + Phosphatidylethanolamine (18:1(9Z)/18:3(5Z,9Z,12Z)) in the cytoplasm. Delta5 desaturase (18:1(9Z)/18:3(5Z,9Z,12Z)) (PE), no gene assigned.
- 1,2-Diacyl-sn-glycerol (1-hexadecanoyl,2-(11Z)-octadecenoyl, 16:0/18:1(11Z)) + Coniferonyl-coa → CoA + Triacylglycerol (16:0/18:1(11Z)/18:4(5Z,9Z,12Z,15Z)) in the cytoplasm. Acyl-CoA: diacylglycerol acyltransferase (18:4(5Z,9Z,12Z,15Z)), no gene assigned.
- 1,2-Diacyl-sn-glycerol (1-hexadecanoyl,2-(9Z)-octadecenoyl, 16:0/18:1(9Z)) + Coniferonyl-coa → CoA + Triacylglycerol (16:0/18:1(9Z)/18:4(5Z,9Z,12Z,15Z)) in the cytoplasm. Acyl-CoA: diacylglycerol acyltransferase (18:4(5Z,9Z,12Z,15Z)), no gene assigned.
- 1,2-Diacyl-sn-glycerol (1-octadecanoyl,2-(9Z)-octadecenoyl, 18:0/18:1(9Z)) + Palmitoyl-CoA (n-C16:0CoA) → CoA + Triacylglycerol (18:0/18:1(9Z)/16:0) in the cytoplasm. Acyl-CoA: diacylglycerol acyltransferase (16:0), no gene assigned.
- 1,2-Diacyl-sn-glycerol (1-octadecanoyl,2-(9Z)-octadecenoyl, 18:0/18:1(9Z)) + Pinolenyl-coa → CoA + Triacylglycerol (18:0/18:1(9Z)/18:3(5Z,9Z,12Z)) in the cytoplasm. Acyl-CoA: diacylglycerol acyltransferase (18:3(5Z,9Z,12Z)), no gene assigned.
- 1,2-Diacyl-sn-glycerol (1,2-di-(11Z)-octadecenoyl, 18:1(11Z)/18:1(11Z)) + Coniferonyl-coa → CoA + Triacylglycerol (18:1(11Z)/18:1(11Z)/18:4(5Z,9Z,12Z,15Z)) in the cytoplasm. Acyl-CoA: diacylglycerol acyltransferase (18:4(5Z,9Z,12Z,15Z)), no gene assigned.
- 1,2-Diacyl-sn-glycerol (1-(11Z)-octadecenoyl,2-(9Z)-octadecenoyl, 18:1(11Z)/18:1(9Z)) + Palmitoyl-CoA (n-C16:0CoA) → CoA + Triacylglycerol (18:1(11Z)/18:1(9Z)/16:0) in the cytoplasm. Acyl-CoA: diacylglycerol acyltransferase (16:0), no gene assigned.
- 1,2-Diacyl-sn-glycerol (1-(9Z)-octadecenoyl,2-(11Z)-octadecenoyl, 18:1(9Z)/18:1(11Z)) + Pinolenyl-coa → CoA + Triacylglycerol (18:1(9Z)/18:1(11Z)/18:3(5Z,9Z,12Z)) in the cytoplasm. Acyl-CoA: diacylglycerol acyltransferase (18:3(5Z,9Z,12Z)), no gene assigned.
- 1,2-Diacyl-sn-glycerol (1,2-di-(9Z)-octadecenoyl, 18:1(9Z)/18:1(9Z)) + Pinolenyl-coa → CoA + Triacylglycerol (18:1(9Z)/18:1(9Z)/18:3(5Z,9Z,12Z)) in the cytoplasm. Acyl-CoA: diacylglycerol acyltransferase (18:3(5Z,9Z,12Z)), no gene assigned.
- ATP + CoA + Octadecenoate (18:1(9Z)) → AMP + (9Z)-octadecenoyl-coa + Diphosphate in the cytoplasm. Long-chain acyl-CoA synthetase (18:1(9Z)), no gene assigned.
- 1,2-Diacyl-sn-glycerol (1-hexadecanoyl,2-(11Z)-octadecenoyl, 16:0/18:1(11Z)) + (9Z)-octadecenoyl-coa → CoA + Triacylglycerol (16:0/18:1(11Z)/18:1(9Z)) in the cytoplasm. Acyl-CoA: diacylglycerol acyltransferase (18:1(9Z)), no gene assigned.
- 1,2-Diacyl-sn-glycerol (1-(11Z)-octadecenoyl,2-(9Z)-octadecenoyl, 18:1(11Z)/18:1(9Z)) + (9Z)-octadecenoyl-coa → CoA + Triacylglycerol (18:1(11Z)/18:1(9Z)/18:1(9Z)) in the cytoplasm. Acyl-CoA: diacylglycerol acyltransferase (18:1(9Z)), no gene assigned.
- 1,2-Diacyl-sn-glycerol (1,2-di-(9Z)-octadecenoyl, 18:1(9Z)/18:1(9Z)) + (9Z)-octadecenoyl-coa → CoA + Triacylglycerol (18:1(9Z)/18:1(9Z)/18:1(9Z)) in the cytoplasm. Acyl-CoA: diacylglycerol acyltransferase (18:1(9Z)), no gene assigned.
- 1,2-Diacyl-sn-glycerol (1-hexadecanoyl,2-(9Z)-octadecenoyl, 16:0/18:1(9Z)) + (9Z)-octadecenoyl-coa → CoA + Triacylglycerol (16:0/18:1(9Z)/18:1(9Z)) in the cytoplasm. Acyl-CoA: diacylglycerol acyltransferase (18:1(9Z)), no gene assigned.
- 1,2-Diacyl-sn-glycerol (1-(9Z)-octadecenoyl,2-(11Z)-octadecenoyl, 18:1(9Z)/18:1(11Z)) + (9Z)-octadecenoyl-coa → CoA + Triacylglycerol (18:1(9Z)/18:1(11Z)/18:1(9Z)) in the cytoplasm. Acyl-CoA: diacylglycerol acyltransferase (18:1(9Z)), no gene assigned.
- 1,2-Diacyl-sn-glycerol (1-octadecanoyl,2-(9Z)-octadecenoyl, 18:0/18:1(9Z)) + (9Z)-octadecenoyl-coa → CoA + Triacylglycerol (18:0/18:1(9Z)/18:1(9Z)) in the cytoplasm. Acyl-CoA: diacylglycerol acyltransferase (18:1(9Z)), no gene assigned.
- 1,2-Diacyl-sn-glycerol (1,2-di-(11Z)-octadecenoyl, 18:1(11Z)/18:1(11Z)) + (9Z)-octadecenoyl-coa → CoA + Triacylglycerol (18:1(11Z)/18:1(11Z)/18:1(9Z)) in the cytoplasm. Acyl-CoA: diacylglycerol acyltransferase (18:1(9Z)), no gene assigned.
- Glycerol 3-phosphate + (9Z)-octadecenoyl-coa → 1-octadec-9-enoyl-sn-glycerol 3-phosphate + CoA in the cytoplasm. Glycerol-3-phosphate: acyl-coa acyltransferase (18:1(9Z)), no gene assigned.
- 2 NADH + O2 + Phosphatidylethanolamine (18:1(11Z)/18:2(9Z,12Z)) → 2 H2O + 2 NAD+ + Phosphatidylethanolamine (18:1(11Z)/18:3(5Z,9Z,12Z)) in the cytoplasm. Delta5 desaturase (18:1(11Z)/18:3(5Z,9Z,12Z)) (PE), no gene assigned.
- 1,2-Diacyl-sn-glycerol (1-hexadecanoyl,2-(11Z)-octadecenoyl, 16:0/18:1(11Z)) + Palmitoyl-CoA (n-C16:0CoA) → CoA + Triacylglycerol (16:0/18:1(11Z)/16:0) in the cytoplasm. Acyl-CoA: diacylglycerol acyltransferase (16:0), no gene assigned.
- 1,2-Diacyl-sn-glycerol (1-hexadecanoyl,2-(9Z)-octadecenoyl, 16:0/18:1(9Z)) + Palmitoyl-CoA (n-C16:0CoA) → CoA + Triacylglycerol (16:0/18:1(9Z)/16:0) in the cytoplasm. Acyl-CoA: diacylglycerol acyltransferase (16:0), no gene assigned.
- 1,2-Diacyl-sn-glycerol (1,2-di-(11Z)-octadecenoyl, 18:1(11Z)/18:1(11Z)) + Pinolenyl-coa → CoA + Triacylglycerol (18:1(11Z)/18:1(11Z)/18:3(5Z,9Z,12Z)) in the cytoplasm. Acyl-CoA: diacylglycerol acyltransferase (18:3(5Z,9Z,12Z)), no gene assigned.
- 1,2-Diacyl-sn-glycerol (1-(9Z)-octadecenoyl,2-(11Z)-octadecenoyl, 18:1(9Z)/18:1(11Z)) + Palmitoyl-CoA (n-C16:0CoA) → CoA + Triacylglycerol (18:1(9Z)/18:1(11Z)/16:0) in the cytoplasm. Acyl-CoA: diacylglycerol acyltransferase (16:0), no gene assigned.
- 1,2-Diacyl-sn-glycerol (1,2-di-(9Z)-octadecenoyl, 18:1(9Z)/18:1(9Z)) + Palmitoyl-CoA (n-C16:0CoA) → CoA + Triacylglycerol (18:1(9Z)/18:1(9Z)/16:0) in the cytoplasm. Acyl-CoA: diacylglycerol acyltransferase (16:0), no gene assigned.
- 1,2-Diacyl-sn-glycerol (1,2-di-(9Z)-octadecenoyl, 18:1(9Z)/18:1(9Z)) + Coniferonyl-coa → CoA + Triacylglycerol (18:1(9Z)/18:1(9Z)/18:4(5Z,9Z,12Z,15Z)) in the cytoplasm. Acyl-CoA: diacylglycerol acyltransferase (18:4(5Z,9Z,12Z,15Z)), no gene assigned.
- Diacylglyceryl-N,N,N-trimethylhomoserine (16:0/18:2(9Z,12Z)) + 2 NADH + O2 → Diacylglyceryl-N,N,N-trimethylhomoserine (16:0/18:3(5Z,9Z,12Z)) + 2 H2O + 2 NAD+ in the cytoplasm. Delta5 desaturase (16:0/18:3(5Z,9Z,12Z)), no gene assigned.
- Diacylglyceryl-N,N,N-trimethylhomoserine (18:1(11Z)/18:2(9Z,12Z)) + 2 NADH + O2 → Diacylglyceryl-N,N,N-trimethylhomoserine (18:1(11Z)/18:3(5Z,9Z,12Z)) + 2 H2O + 2 NAD+ in the cytoplasm. Delta5 desaturase (18:1(11Z)/18:3(5Z,9Z,12Z)) (DGTS), no gene assigned.
- ATP + CoA + Octadecanoate (n-C18:0) → AMP + Octadecanoyl-coa + Diphosphate in the cytoplasm. Long-chain acyl-CoA synthetase (18:0), no gene assigned.
- 1,2-Diacyl-sn-glycerol (1-hexadecanoyl,2-(11Z)-octadecenoyl, 16:0/18:1(11Z)) + Octadecanoyl-coa → CoA + Triacylglycerol (16:0/18:1(11Z)/18:0) in the cytoplasm. Acyl-CoA: diacylglycerol acyltransferase (18:0), no gene assigned.
- 1,2-Diacyl-sn-glycerol (1-hexadecanoyl,2-(9Z)-octadecenoyl, 16:0/18:1(9Z)) + Octadecanoyl-coa → CoA + Triacylglycerol (16:0/18:1(9Z)/18:0) in the cytoplasm. Acyl-CoA: diacylglycerol acyltransferase (18:0), no gene assigned.
- Glycerol 3-phosphate + Octadecanoyl-coa → 1-octadecanoyl-sn-glycerol 3-phosphate + CoA in the cytoplasm. Glycerol-3-phosphate: acyl-coa acyltransferase (18:0), no gene assigned.
- 1,2-Diacyl-sn-glycerol (1,2-di-(9Z)-octadecenoyl, 18:1(9Z)/18:1(9Z)) + Octadecanoyl-coa → CoA + Triacylglycerol (18:1(9Z)/18:1(9Z)/18:0) in the cytoplasm. Acyl-CoA: diacylglycerol acyltransferase (18:0), no gene assigned.
- 1,2-Diacyl-sn-glycerol (1,2-di-(11Z)-octadecenoyl, 18:1(11Z)/18:1(11Z)) + Octadecanoyl-coa → CoA + Triacylglycerol (18:1(11Z)/18:1(11Z)/18:0) in the cytoplasm. Acyl-CoA: diacylglycerol acyltransferase (18:0), no gene assigned.
- 1,2-Diacyl-sn-glycerol (1-(11Z)-octadecenoyl,2-(9Z)-octadecenoyl, 18:1(11Z)/18:1(9Z)) + Octadecanoyl-coa → CoA + Triacylglycerol (18:1(11Z)/18:1(9Z)/18:0) in the cytoplasm. Acyl-CoA: diacylglycerol acyltransferase (18:0), no gene assigned.
- 1,2-Diacyl-sn-glycerol (1-(9Z)-octadecenoyl,2-(11Z)-octadecenoyl, 18:1(9Z)/18:1(11Z)) + Octadecanoyl-coa → CoA + Triacylglycerol (18:1(9Z)/18:1(11Z)/18:0) in the cytoplasm. Acyl-CoA: diacylglycerol acyltransferase (18:0), no gene assigned.
- 1,2-Diacyl-sn-glycerol (1-octadecanoyl,2-(9Z)-octadecenoyl, 18:0/18:1(9Z)) + Octadecanoyl-coa → CoA + Triacylglycerol (18:0/18:1(9Z)/18:0) in the cytoplasm. Acyl-CoA: diacylglycerol acyltransferase (18:0), no gene assigned.
- 2 NADH + O2 + Phosphatidylethanolamine (18:0/18:2(9Z,12Z)) → 2 H2O + 2 NAD+ + Phosphatidylethanolamine (18:0/18:3(5Z,9Z,12Z)) in the cytoplasm. Delta5 desaturase (18:0/18:3(5Z,9Z,12Z)), no gene assigned.